Pentose phosphate pathway in Anaerostipes hadrus 1 (metagenomic species pangenome msp_0107)
Subsystem of Gut microbiome atlas model msp_0107, a genome-scale metabolic model of Anaerostipes hadrus 1 (metagenomic species pangenome msp_0107). It holds 19 reactions.
The model file names no subsystems; reactions are grouped by the subsystem or pathway that their identifiers have in BiGG, VMH, KEGG or MetaCyc, so a group may be only a fragment of its pathway.

- ATP + D-Ribose → ADP + ribose-5-phosphate in the cytosol. ATP:D-ribose 5-phosphotransferase (EC 2.7.1.15), no gene assigned.
- ATP + ribose-5-phosphate → AMP + PRPP in the cytosol. ATP:D-ribose-5-phosphate pyrophosphotransferase (EC 2.7.6.1), no gene assigned.
- ribose-5-phosphate ⇌ D-Ribulose5-phosphate in the cytosol. D-Ribose-5-phosphate ketol-isomerase (EC 5.3.1.6), no gene assigned.
- NADP + 6-Phospho-D-gluconate ⇌ NADPH + CO2 + D-Ribulose5-phosphate in the cytosol. 6-Phospho-D-gluconate:NADP+ 2-oxidoreductase (decarboxylating) (EC 1.1.1.44), no gene assigned.
- D-Ribulose5-phosphate ⇌ D-Xylulose5-phosphate in the cytosol. D-Ribulose-5-phosphate 3-epimerase (EC 5.1.3.1), no gene assigned.
- Phosphate + H+ + D-Xylulose5-phosphate → H2O + Glyceraldehyde3-phosphate + Acetylphosphate in the cytosol. D-Xylulose 5-phosphate D-glyceraldehyde-3-phosphate-lyase (EC 4.1.2.9), no gene assigned.
- deoxyribose-5-phosphate ⇌ Acetaldehyde + Glyceraldehyde3-phosphate in the cytosol. 2-Deoxy-D-ribose-5-phosphate acetaldehyde-lyase (EC 4.1.2.4), no gene assigned.
- Glyceraldehyde3-phosphate + Sedoheptulose7-phosphate → ribose-5-phosphate + D-Xylulose5-phosphate in the cytosol. Sedoheptulose-7-phosphate:D-glyceraldehyde-3-phosphate (EC 2.2.1.1), no gene assigned.
- Ribose 1-phosphate ⇌ ribose-5-phosphate in the cytosol. D-Ribose 1,5-phosphomutase (EC 5.4.2.2, 5.4.2.7), no gene assigned.
- Glyceraldehyde3-phosphate + Sedoheptulose7-phosphate ⇌ D-fructose-6-phosphate + D-Erythrose4-phosphate in the cytosol. Sedoheptulose-7-phosphate:D-glyceraldehyde-3-phosphate (EC 2.2.1.2), no gene assigned.
- 2-Keto-3-deoxy-6-phosphogluconate ⇌ Pyruvate + Glyceraldehyde3-phosphate in the cytosol. 2-dehydro-3-deoxy-D-gluconate-6-phosphate (EC 4.1.2.14), no gene assigned.
- Formaldehyde + D-Ribulose5-phosphate → D-arabino-6-Phospho-hex-3-ulose in the cytosol. D-arabino-3-Hexulose 6-phosphate formaldehyde-lyase (EC 4.1.2.-), no gene assigned.
- NAD + beta-D-Glucose ⇌ NADH + H+ + Gluconolactone in the cytosol. beta-D-Glucose:NAD+ 1-oxoreductase (EC 1.1.1.47), no gene assigned.
- NADP + beta-D-Glucose ⇌ NADPH + H+ + Gluconolactone in the cytosol. beta-D-Glucose:NADP+ 1-oxoreductase (EC 1.1.1.47), no gene assigned.
- ATP + 2-keto-3-deoxygluconate → ADP + 2-Keto-3-deoxy-6-phosphogluconate in the cytosol. ATP:2-dehydro-3-deoxy-D-gluconate 6-phosphotransferase (EC 2.7.1.45), no gene assigned.
- ATP + GLCN → ADP + 6-Phospho-D-gluconate in the cytosol. ATP:D-Gluconate 6-phosphotransferase (EC 2.7.1.12), no gene assigned.
- deoxyribose-1-phosphate ⇌ deoxyribose-5-phosphate in the cytosol. 2-Deoxy-D-ribose 1-phosphate 1,5-phosphomutase (EC 5.4.2.7), no gene assigned.
- ADP + deoxyribose-5-phosphate ⇌ ATP + Thyminose in the cytosol. Deoxyribokinase (EC 2.7.1.15), no gene assigned.
- ATP + Glycerate → ADP + 2-Phospho-D-glycerate in the cytosol. glycerate kinase (EC 2.7.1.31), no gene assigned.